Biosynthesis of nucleotide sugars - Histoplasma mississippiense
KEGG pathway aje01250
Organism: Histoplasma mississippiense (Eukaryotes > Fungi > Ascomycetes > Eurotiomycetes)
The steps and any description are KEGG's general ones. This genome's genes are matched to them by orthology.
Class: Pathway map

UDP-GlcNAc biosynthesis, eukaryotes, Fru-6P => UDP-GlcNAc (module M00892, complete in this genome):
1) D-Fructose 6-phosphate => D-Glucosamine 6-phosphate. L-Glutamine + D-Fructose 6-phosphate <=> L-Glutamate + D-Glucosamine 6-phosphate (R00768, EC 2.6.1.16). Catalysed by glutamine---fructose-6-phosphate transaminase (isomerizing): HCAG_04088.
2) D-Glucosamine 6-phosphate => N-Acetyl-D-glucosamine 6-phosphate. Acetyl-CoA + D-Glucosamine 6-phosphate <=> CoA + N-Acetyl-D-glucosamine 6-phosphate (R02058, EC 2.3.1.4). Catalysed by glucosamine-phosphate N-acetyltransferase: HCAG_03171.
3) N-Acetyl-D-glucosamine 6-phosphate <=> N-Acetyl-alpha-D-glucosamine 1-phosphate (R08193, EC 5.4.2.3). Catalysed by phosphoacetylglucosamine mutase: HCAG_00064.
4) N-Acetyl-alpha-D-glucosamine 1-phosphate => UDP-N-acetyl-alpha-D-glucosamine. UTP + N-Acetyl-alpha-D-glucosamine 1-phosphate <=> Diphosphate + UDP-N-acetyl-alpha-D-glucosamine (R00416, EC 2.7.7.23). Catalysed by UDP-N-acetylglucosamine/UDP-N-acetylgalactosamine diphosphorylase: HCAG_04416.

UDP-Glc biosynthesis, Glc => UDP-Glc (module M00549, complete in this genome):
1) alpha-D-Glucose => alpha-D-Glucose 6-phosphate. ATP + alpha-D-Glucose <=> ADP + alpha-D-Glucose 6-phosphate (R01786, EC 2.7.1.1). Catalysed by hexokinase: HCAG_03191, HCAG_03661, HCAG_08145.
2) alpha-D-Glucose 6-phosphate => D-Glucose 1-phosphate. D-Glucose 1-phosphate <=> alpha-D-Glucose 6-phosphate (R00959, EC 5.4.2.2). Catalysed by phosphoglucomutase: HCAG_08808, HCAG_08824.
3) D-Glucose 1-phosphate => UDP-glucose. UTP + D-Glucose 1-phosphate <=> Diphosphate + UDP-glucose (R00289, EC 2.7.7.9). Catalysed by UTP--glucose-1-phosphate uridylyltransferase: HCAG_04467.

GDP-Man biosynthesis, Man => GDP-Man (module M01015, complete in this genome):
1) D-Mannose => D-Mannose 6-phosphate. ATP + D-Mannose <=> ADP + D-Mannose 6-phosphate (R01326, EC 2.7.1.1). Catalysed by hexokinase: HCAG_03191, HCAG_03661, HCAG_08145.
2) D-Mannose 6-phosphate <=> D-Mannose 1-phosphate (R01818, EC 5.4.2.8). Catalysed by phosphomannomutase: HCAG_04139.
3) D-Mannose 1-phosphate => GDP-mannose. GTP + D-Mannose 1-phosphate <=> Diphosphate + GDP-mannose (R00885, EC 2.7.7.13). Catalysed by mannose-1-phosphate guanylyltransferase: HCAG_01552, HCAG_05711.

UDP-Gal biosynthesis, Gal => UDP-Gal (module M00554, complete in this genome):
1) alpha-D-Galactose => alpha-D-Galactose 1-phosphate. ATP + alpha-D-Galactose <=> ADP + alpha-D-Galactose 1-phosphate (R01092, EC 2.7.1.6). Catalysed by galactokinase: HCAG_00101.
2) alpha-D-Galactose 1-phosphate => UDP-alpha-D-galactose. UDP-glucose + alpha-D-Galactose 1-phosphate <=> D-Glucose 1-phosphate + UDP-alpha-D-galactose (R00955, EC 2.7.7.12). Catalysed by UDPglucose--hexose-1-phosphate uridylyltransferase: HCAG_07129.

UDP-Galf biosynthesis, UDP-Glc => UDP-Galf (module M01004, complete in this genome):
1) UDP-glucose <=> UDP-alpha-D-galactose (R00291, EC 5.1.3.2). Catalysed by UDP-glucose 4-epimerase: HCAG_00955.
2) UDP-alpha-D-galactose <=> UDP-alpha-D-galactofuranose (R00505, EC 5.4.99.9). Catalysed by UDP-galactopyranose mutase: HCAG_06641.

Further reactions:
* D-Fructose 6-phosphate <=> D-Mannose 6-phosphate. D-Mannose 6-phosphate <=> D-Fructose 6-phosphate (R00772, EC 5.3.1.8). Catalysed by mannose-6-phosphate isomerase: HCAG_08436.
* N-Acetyl-alpha-D-galactosamine 1-phosphate => UDP-N-acetyl-D-galactosamine. UTP + N-Acetyl-alpha-D-galactosamine 1-phosphate <=> Diphosphate + UDP-N-acetyl-D-galactosamine (R10183, EC 2.7.7.83). Catalysed by UDP-N-acetylglucosamine/UDP-N-acetylgalactosamine diphosphorylase: HCAG_04416.
* alpha-D-Glucose 6-phosphate <=> D-Fructose 6-phosphate (R13199, EC 5.3.1.9). Catalysed by glucose-6-phosphate isomerase: HCAG_08202.
* D-Fructose => D-Fructose 6-phosphate. ATP + D-Fructose <=> ADP + D-Fructose 6-phosphate (R00760, EC 2.7.1.1). Catalysed by hexokinase: HCAG_03191, HCAG_03661, HCAG_08145.
* D-Glucosamine => D-Glucosamine 6-phosphate. ATP + D-Glucosamine <=> ADP + D-Glucosamine 6-phosphate (R01961, EC 2.7.1.1). Catalysed by hexokinase: HCAG_03191, HCAG_03661, HCAG_08145.

Modules complete in this genome:
* UDP-Glc biosynthesis, Glc => UDP-Glc (M00549)
* UDP-Gal biosynthesis, Gal => UDP-Gal (M00554)
* UDP-GlcNAc biosynthesis, eukaryotes, Fru-6P => UDP-GlcNAc (M00892)
* UDP-Galf biosynthesis, UDP-Glc => UDP-Galf (M01004)
* GDP-Man biosynthesis, Man => GDP-Man (M01015)
* GDP-Man biosynthesis, Fru-6P => GDP-Man (M01000)
